A KEGG organism pathway
Organism: Candidatus Promineifilum breve (Prokaryotes > Bacteria > Chloroflexota > Promineifilum) (part 2 of 2)
The steps and any description are KEGG's general ones. This genome's genes are matched to them by orthology.

Further reactions:
  Lanosterol <=> 4,4-Dimethyl-5alpha-cholesta-8,14,24-trien-3beta-ol. Lanosterol + 6 Reduced ferredoxin + 6 H+ + 3 Oxygen <=> 4,4-Dimethyl-5alpha-cholesta-8,14,24-trien-3beta-ol + Formate + 6 Oxidized ferredoxin + 4 H2O (R12323, EC 1.14.15.36). Catalysed by sterol 14alpha-demethylase: CFX0092_B0442.
  Acyl-carrier protein + Malonyl-CoA <=> Malonyl-[acyl-carrier protein]. Malonyl-CoA + Acyl-carrier protein <=> CoA + Malonyl-[acyl-carrier protein] (R01626, EC 2.3.1.39). Catalysed by [acyl-carrier-protein] S-malonyltransferase: fabD (CFX0092_A2533).
  Acetyl-CoA <=> Malonyl-CoA. ATP + Acetyl-CoA + HCO3- <=> ADP + Orthophosphate + Malonyl-CoA (R00742, EC 6.4.1.2). Catalysed by acetyl-CoA carboxylase, biotin carboxylase subunit: accC (CFX0092_A2508), accC (CFX0092_A3269).
  Acetate <=> Acetyl-CoA. ATP + Acetate + CoA <=> AMP + Diphosphate + Acetyl-CoA (R00235, EC 6.2.1.1). Catalysed by acetyl-CoA synthetase: acsA (CFX0092_A0407), acsA (CFX0092_A1769).
  Propanoyl-CoA + Acetyl-CoA <=> 2-Methylacetoacetyl-CoA. Propanoyl-CoA + Acetyl-CoA <=> CoA + 2-Methylacetoacetyl-CoA (R00927, EC 2.3.1.16). Catalysed by acetyl-CoA acyltransferase: fadA.
  cis-beta-D-Glucosyl-2-hydroxycinnamate <=> cis-2-Hydroxycinnamate. cis-beta-D-Glucosyl-2-hydroxycinnamate + H2O <=> cis-2-Hydroxycinnamate + D-Glucose (R04998, EC 3.2.1.21). Catalysed by beta-glucosidase: bglX (CFX0092_A1015), bglB (CFX0092_A1648), CFX0092_B0832; beta-glucosidase: bglA (CFX0092_A0790), CFX0092_A3318, bglA (CFX0092_B0329).
  Malonyl-CoA <=> Dodecanoyl-[acyl-carrier protein]. Malonyl-CoA + Acetyl-CoA <=> Dodecanoyl-[acyl-carrier protein] (R11671). Catalysed by 3-oxoacyl-[acyl-carrier protein] reductase: CFX0092_A0181, fabG (CFX0092_A0925), CFX0092_A1381, CFX0092_A1960, fabG (CFX0092_A2534); enoyl-[acyl-carrier protein] reductase I: fabI (CFX0092_A0364); [acyl-carrier-protein] S-malonyltransferase: fabD.
  L-Aspartate <=> Oxaloacetate. L-Aspartate + 2-Oxoglutarate <=> Oxaloacetate + L-Glutamate (R00355, EC 2.6.1.1). Catalysed by aspartate aminotransferase: aspC, CFX0092_B0617.
  Oxaloacetate <=> Phosphoenolpyruvate. ATP + Oxaloacetate <=> ADP + Phosphoenolpyruvate + CO2 (R00341, EC 4.1.1.49). Catalysed by phosphoenolpyruvate carboxykinase (ATP): pckA (CFX0092_A0091).
  Phosphoenolpyruvate + Glycerone <=> Pyruvate + Glycerone phosphate (R01012, EC 2.7.1.121). Catalysed by phosphoenolpyruvate---glycerone phosphotransferase subunit DhaK: dhaK (CFX0092_A1884).
  3-(O-Geranylgeranyl)-sn-glycerol 1-phosphate <=> 2,3-Bis-(O-geranylgeranyl)-sn-glycerol 1-phosphate. Geranylgeranyl diphosphate + 3-(O-Geranylgeranyl)-sn-glycerol 1-phosphate <=> Diphosphate + 2,3-Bis-(O-geranylgeranyl)-sn-glycerol 1-phosphate (R04520, EC 2.5.1.42). Catalysed by geranylgeranylglycerol-phosphate geranylgeranyltransferase: CFX0092_A2572.
  Pyruvate <=> Phosphoenolpyruvate. ATP + Pyruvate <=> ADP + Phosphoenolpyruvate (R00200, EC 2.7.1.40). Catalysed by pyruvate kinase: pyk (CFX0092_A1850).
  Pyruvate <=> Acetyl-CoA. Pyruvate + CoA + NAD+ <=> Acetyl-CoA + CO2 + NADH + H+ (R00209, EC 1.2.1.104). Catalysed by pyruvate dehydrogenase E1 component subunit alpha: pdhA (CFX0092_A0240); pyruvate dehydrogenase E1 component subunit beta: pdhB (CFX0092_A0239); dihydrolipoyl dehydrogenase: lpd; pyruvate dehydrogenase E2 component (dihydrolipoyllysine-residue acetyltransferase): pdhC (CFX0092_A0238), CFX0092_A1393, CFX0092_A1878.
  Pyruvate <=> Acetyl-CoA. 2 Reduced ferredoxin + Acetyl-CoA + CO2 + 2 H+ <=> 2 Oxidized ferredoxin + Pyruvate + CoA (R01196, EC 1.2.7.1, 1.2.7.11). Catalysed by 2-oxoglutarate/2-oxoacid ferredoxin oxidoreductase subunit alpha: vorB (CFX0092_A0464), korA (CFX0092_A1555), CFX0092_A1558; 2-oxoglutarate/2-oxoacid ferredoxin oxidoreductase subunit beta: CFX0092_A0465, korB (CFX0092_A1556), CFX0092_A1559; pyruvate-ferredoxin/flavodoxin oxidoreductase: CFX0092_A0454.
  4-Coumarate <=> 4-Hydroxystyrene. 4-Coumarate <=> 4-Hydroxystyrene + CO2 (R02952, EC 4.1.1.102). Catalysed by flavin prenyltransferase: ubiX.
  3,4-Dihydroxy-L-phenylalanine <=> Dopamine. 3,4-Dihydroxy-L-phenylalanine <=> Dopamine + CO2 (R02080, EC 4.1.1.28). Catalysed by aromatic-L-amino-acid/L-tryptophan decarboxylase: CFX0092_A0007.
  (S)-4-Hydroxymandelate <=> 4-Hydroxyphenylglyoxylate. (S)-4-Hydroxymandelate + Oxygen <=> 4-Hydroxyphenylglyoxylate + Hydrogen peroxide (R06633, EC 1.1.3.46). Catalysed by 4-hydroxymandelate oxidase: CFX0092_A1841.
  L-Tyrosine <=> 3-(4-Hydroxyphenyl)pyruvate. L-Tyrosine + 2-Oxoglutarate <=> 3-(4-Hydroxyphenyl)pyruvate + L-Glutamate (R00734, EC 2.6.1.1, 2.6.1.9). Catalysed by aspartate aminotransferase: aspC, CFX0092_B0617; histidinol-phosphate aminotransferase: hisC.
  L-Tyrosine <=> Tyramine. L-Tyrosine <=> Tyramine + CO2 (R00736, EC 4.1.1.28). Catalysed by aromatic-L-amino-acid/L-tryptophan decarboxylase: CFX0092_A0007.
  Dimethylallyl diphosphate <=> tRNA containing 6-isopentenyladenosine. Dimethylallyl diphosphate + tRNA adenine <=> Diphosphate + tRNA containing 6-isopentenyladenosine (R01122, EC 2.5.1.75). Catalysed by tRNA dimethylallyltransferase: miaA (CFX0092_A1293).
  (S)-2-Acetolactate <=> (R)-Acetoin. (S)-2-Acetolactate <=> (R)-Acetoin + CO2 (R02948, EC 4.1.1.5). Catalysed by acetolactate decarboxylase: alsD (CFX0092_A3012).
  L-Valine <=> 3-Methyl-2-oxobutanoic acid. L-Valine + Pyruvate <=> 3-Methyl-2-oxobutanoic acid + L-Alanine (R01215, EC 2.6.1.66). Catalysed by valine--pyruvate aminotransferase: avtA (CFX0092_A0037).
  2-Oxoglutarate <=> Succinyl-CoA. 2 Reduced ferredoxin + Succinyl-CoA + CO2 + 2 H+ <=> 2 Oxidized ferredoxin + 2-Oxoglutarate + CoA (R01197, EC 1.2.7.11, 1.2.7.3). Catalysed by 2-oxoglutarate/2-oxoacid ferredoxin oxidoreductase subunit alpha: vorB, korA, CFX0092_A1558; 2-oxoglutarate/2-oxoacid ferredoxin oxidoreductase subunit beta: CFX0092_A0465, korB, CFX0092_A1559; 2-oxoglutarate ferredoxin oxidoreductase subunit delta: CFX0092_A0463; 2-oxoglutarate ferredoxin oxidoreductase subunit gamma: CFX0092_A0467.
  2-Oxoglutarate <=> Succinyl-CoA. 2-Oxoglutarate + CoA + NAD+ <=> Succinyl-CoA + CO2 + NADH + H+ (R08549, EC 1.2.1.105). Catalysed by 2-oxoglutarate dehydrogenase E1 component: sucA (CFX0092_A3653); dihydrolipoyl dehydrogenase: lpd; 2-oxoglutarate dehydrogenase E2 component (dihydrolipoamide succinyltransferase): sucB (CFX0092_A3652).
  L-Glutamate <=> 2-Oxoglutarate. 2 L-Glutamate + NADP+ <=> L-Glutamine + 2-Oxoglutarate + NADPH + H+ (R00114, EC 1.4.1.13). Catalysed by glutamate synthase (NADPH) small chain: gltB (CFX0092_A1034).
  L-Glutamate <=> N-Acetyl-L-glutamate. Acetyl-CoA + L-Glutamate <=> CoA + N-Acetyl-L-glutamate (R00259, EC 2.3.1.1). Catalysed by glutamate N-acetyltransferase / amino-acid N-acetyltransferase: argJ (CFX0092_A3297); N-acetylglutamate synthase: CFX0092_A0517.
  N-Acetyl-L-glutamate <=> N-Acetyl-L-glutamate 5-phosphate. ATP + N-Acetyl-L-glutamate <=> ADP + N-Acetyl-L-glutamate 5-phosphate (R02649, EC 2.7.2.8). Catalysed by acetylglutamate kinase: argB (CFX0092_A2945).
  Uroporphyrinogen I <=> Coproporphyrinogen I. Uroporphyrinogen I <=> Coproporphyrinogen I + 4 CO2 (R04972, EC 4.1.1.37). Catalysed by uroporphyrinogen decarboxylase: CFX0092_A1230.
  Heme <=> Heme O. Heme + H2O + trans,trans-Farnesyl diphosphate <=> Heme O + Diphosphate (R07411, EC 2.5.1.141). Catalysed by heme o synthase: ctaB (CFX0092_A2531).
  Heme O <=> Heme A. Heme O + H2O + 2 Acceptor <=> Heme A + 2 Reduced acceptor (R07412, EC 1.17.99.9). Catalysed by heme a synthase: CFX0092_A3141.
  3-Phospho-D-glycerate <=> 3-Phospho-D-glyceroyl phosphate. ATP + 3-Phospho-D-glycerate <=> ADP + 3-Phospho-D-glyceroyl phosphate (R01512, EC 2.7.2.3). Catalysed by phosphoglycerate kinase: pgk (CFX0092_A1978).
  3-Phospho-D-glycerate <=> 3-Phosphonooxypyruvate. 3-Phospho-D-glycerate + NAD+ <=> 3-Phosphonooxypyruvate + NADH + H+ (R01513, EC 1.1.1.95). Catalysed by D-3-phosphoglycerate dehydrogenase / 2-oxoglutarate reductase: serA (CFX0092_A3608).
  L-Serine <=> Pyruvate. L-Serine <=> Pyruvate + Ammonia (R00220, EC 4.3.1.19). Catalysed by threonine dehydratase: CFX0092_A0351.
  L-Serine <=> O-Phospho-L-serine. O-Phospho-L-serine + H2O <=> L-Serine + Orthophosphate (R00582, EC 3.1.3.3). Catalysed by phosphoserine phosphatase: CFX0092_A3610.
  L-Serine <=> L-Cysteine. L-Serine + Hydrogen sulfide <=> L-Cysteine + H2O (R00891, EC 4.2.1.22). Catalysed by cystathionine beta-synthase: cbs (CFX0092_A0187).
  L-Serine <=> L-Cystathionine. L-Serine + L-Homocysteine <=> L-Cystathionine + H2O (R01290, EC 4.2.1.22). Catalysed by cystathionine beta-synthase: cbs.
  L-Homocysteine <=> L-Methionine. 5-Methyltetrahydrofolate + L-Homocysteine <=> Tetrahydrofolate + L-Methionine (R00946, EC 2.1.1.13). Catalysed by 5-methyltetrahydrofolate--homocysteine methyltransferase: CFX0092_A0472, metH (CFX0092_A2616); methionine synthase / methylenetetrahydrofolate reductase (NADH): CFX0092_A0168.
  2-(2'-Methylthio)ethylmalic acid <=> 3-(2'-Methylthio)ethylmalic acid (R08620, EC 4.2.1.170). Catalysed by 3-isopropylmalate/(R)-2-methylmalate dehydratase large subunit: leuC.
  2-Oxo-5-methylthiopentanoic acid <=> Homomethionine. 2-Oxo-5-methylthiopentanoic acid + L-Amino acid <=> Homomethionine + 2-Oxo acid (R08622, EC 2.6.1.-). Catalysed by branched-chain amino acid aminotransferase: CFX0092_B0108, ilvE.
  L-Homocysteine <=> L-Methionine. S-Methyl-L-methionine + L-Homocysteine <=> 2 L-Methionine (R11063, EC 2.1.1.10). Catalysed by homocysteine S-methyltransferase: ybgG (CFX0092_A0840).
  D-Glycerate <=> 2-Phospho-D-glycerate. D-Glycerate + ATP <=> 2-Phospho-D-glycerate + ADP (R08572, EC 2.7.1.165). Catalysed by glycerate 2-kinase: CFX0092_A0545.
  2-Phospho-D-glycerate <=> Phosphoenolpyruvate. 2-Phospho-D-glycerate <=> Phosphoenolpyruvate + H2O (R00658, EC 4.2.1.11). Catalysed by enolase 1/2/3: eno (CFX0092_A3638).
  2-Phospho-D-glycerate <=> 3-Phospho-D-glycerate (R01518, EC 5.4.2.11, 5.4.2.12). Catalysed by 2,3-bisphosphoglycerate-dependent phosphoglycerate mutase: CFX0092_A0580; 2,3-bisphosphoglycerate-independent phosphoglycerate mutase: gpmI (CFX0092_A0382), CFX0092_A3167; 2,3-bisphosphoglycerate-dependent phosphoglycerate mutase: CFX0092_A0546.
  Ammonia <=> Carbamoyl phosphate. ATP + Ammonia + HCO3- <=> ADP + Carbamoyl phosphate + H2O (R00150, EC 2.7.2.2). Catalysed by carbamate kinase: yahI (CFX0092_A1363).
  Ammonia <=> L-Glutamine. L-Glutamine + H2O <=> L-Glutamate + Ammonia (R00256, EC 3.5.1.2). Catalysed by glutaminase: glsA (CFX0092_A3250).
  L-Proline <=> (S)-1-Pyrroline-5-carboxylate. L-Proline + NAD+ <=> (S)-1-Pyrroline-5-carboxylate + NADH + H+ (R01248, EC 1.5.1.2). Catalysed by pyrroline-5-carboxylate reductase: proC (CFX0092_A3097).
  L-Proline <=> (S)-1-Pyrroline-5-carboxylate. L-Proline + NADP+ <=> (S)-1-Pyrroline-5-carboxylate + NADPH + H+ (R01251, EC 1.5.1.2). Catalysed by pyrroline-5-carboxylate reductase: proC.
  L-Proline <=> (S)-1-Pyrroline-5-carboxylate. L-Proline + Quinone <=> (S)-1-Pyrroline-5-carboxylate + Hydroquinone (R01253, EC 1.5.5.2). Catalysed by proline dehydrogenase: ycgM (CFX0092_A0365).
  ATP + Glycerol <=> ADP + sn-Glycerol 3-phosphate (R00847, EC 2.7.1.30). Catalysed by glycerol kinase: glpK (CFX0092_A1886).
  Phosphatidate <=> CDP-diacylglycerol. CTP + Phosphatidate <=> Diphosphate + CDP-diacylglycerol (R01799, EC 2.7.7.41). Catalysed by phosphatidate cytidylyltransferase: CFX0092_A1132.
  Phosphatidate <=> 1-Acyl-sn-glycerol 3-phosphate. Phosphatidate + CoA <=> 1-Acyl-sn-glycerol 3-phosphate + Acyl-CoA (R02241, EC 2.3.1.51). Catalysed by 1-acyl-sn-glycerol-3-phosphate acyltransferase: CFX0092_A2046, CFX0092_A2543, CFX0092_A2955.
  1,2-Diacyl-sn-glycerol <=> Phosphatidate. ATP + 1,2-Diacyl-sn-glycerol <=> ADP + Phosphatidate (R02240, EC 2.7.1.107). Catalysed by diacylglycerol kinase (ATP): dgkA (CFX0092_A0367); diacylglycerol kinase (ATP): CFX0092_A0636, CFX0092_A1852.
  Links Triacylglycerol and 1,2-Diacyl-sn-glycerol. Triacylglycerol + CoA <=> 1,2-Diacyl-sn-glycerol + Acyl-CoA (R02251, EC 2.3.1.20). Catalysed by wax synthase / diacylglycerol O-acyltransferase: CFX0092_A0086, CFX0092_A0218, CFX0092_A2608.
  ADP <=> ATP. ATP + NDP <=> ADP + Nucleoside triphosphate (R00331, EC 2.7.4.6). Catalysed by nucleoside-diphosphate kinase: ndk (CFX0092_A0729).
  L-Ornithine <=> L-Glutamate 5-semialdehyde. L-Ornithine + 2-Oxoglutarate <=> L-Glutamate 5-semialdehyde + L-Glutamate (R00667, EC 2.6.1.13). Catalysed by ornithine--oxo-acid transaminase: rocD (CFX0092_A0036).
  N-Acetyl-L-glutamate 5-semialdehyde <=> N-Acetyl-L-glutamate 5-phosphate. N-Acetyl-L-glutamate 5-semialdehyde + Orthophosphate + NADP+ <=> N-Acetyl-L-glutamate 5-phosphate + NADPH + H+ (R03443, EC 1.2.1.38). Catalysed by N-acetyl-gamma-glutamyl-phosphate reductase: argC (CFX0092_A2946).
  sn-Glycerol 3-phosphate <=> Glycerone phosphate. sn-Glycerol 3-phosphate + FAD <=> Glycerone phosphate + FADH2 (R00848, EC 1.1.5.3). Catalysed by glycerol-3-phosphate dehydrogenase: glpD (CFX0092_A0823), CFX0092_A1887.
  sn-Glycerol 3-phosphate <=> 1-Acyl-sn-glycerol 3-phosphate. Acyl phosphate + sn-Glycerol 3-phosphate <=> 1-Acyl-sn-glycerol 3-phosphate + Orthophosphate (R12241, EC 2.3.1.275). Catalysed by acyl phosphate:glycerol-3-phosphate acyltransferase: CFX0092_A1413, plsY (CFX0092_A3005).
  D-Ribulose 5-phosphate <=> D-Xylulose 5-phosphate (R01529, EC 5.1.3.1). Catalysed by ribulose-phosphate 3-epimerase: rpe (CFX0092_B0337).
  2-Polyprenyl-6-methoxy-1,4-benzoquinone <=> 2-Polyprenyl-3-methyl-6-methoxy-1,4-benzoquinone. 2-Polyprenyl-6-methoxy-1,4-benzoquinone + S-Adenosyl-L-methionine <=> 2-Polyprenyl-3-methyl-6-methoxy-1,4-benzoquinone + S-Adenosyl-L-homocysteine (R08774). Catalysed by demethylmenaquinone methyltransferase / 2-methoxy-6-polyprenyl-1,4-benzoquinol methylase: ubiE.
  D-Fructose 6-phosphate <=> D-Fructose 1,6-bisphosphate. ATP + D-Fructose 6-phosphate <=> ADP + D-Fructose 1,6-bisphosphate (R00756, EC 2.7.1.11). Catalysed by 6-phosphofructokinase 1: pfkA (CFX0092_A0954), CFX0092_A1402; ATP-dependent phosphofructokinase / diphosphate-dependent phosphofructokinase: CFX0092_A0953.
  D-Fructose 1,6-bisphosphate <=> Glycerone phosphate + D-Glyceraldehyde 3-phosphate (R01068, EC 4.1.2.13). Catalysed by fructose-bisphosphate aldolase, class II: CFX0092_A1143, fba (CFX0092_B0547).
  D-Glyceraldehyde 3-phosphate <=> Glycerone phosphate (R01015, EC 5.3.1.1). Catalysed by triosephosphate isomerase (TIM): tpiA (CFX0092_A1287).
  D-Glyceraldehyde 3-phosphate <=> 3-Phospho-D-glyceroyl phosphate. D-Glyceraldehyde 3-phosphate + Orthophosphate + NAD+ <=> 3-Phospho-D-glyceroyl phosphate + NADH + H+ (R01061, EC 1.2.1.12). Catalysed by glyceraldehyde 3-phosphate dehydrogenase (phosphorylating): gapA (CFX0092_A0738).
  D-Glyceraldehyde 3-phosphate + D-Fructose 6-phosphate <=> D-Erythrose 4-phosphate + D-Xylulose 5-phosphate. D-Fructose 6-phosphate + D-Glyceraldehyde 3-phosphate <=> D-Erythrose 4-phosphate + D-Xylulose 5-phosphate (R01067, EC 2.2.1.1). Catalysed by transketolase: tktB (CFX0092_A0921), CFX0092_A3357, CFX0092_A3358.
  D-Glyceraldehyde 3-phosphate + Sedoheptulose 7-phosphate <=> D-Xylulose 5-phosphate + D-Ribose 5-phosphate. Sedoheptulose 7-phosphate + D-Glyceraldehyde 3-phosphate <=> D-Ribose 5-phosphate + D-Xylulose 5-phosphate (R01641, EC 2.2.1.1). Catalysed by transketolase: tktB, CFX0092_A3357, CFX0092_A3358.
  D-Ribose 5-phosphate <=> 5-Phospho-alpha-D-ribose 1-diphosphate. ATP + D-Ribose 5-phosphate <=> AMP + 5-Phospho-alpha-D-ribose 1-diphosphate (R01049, EC 2.7.6.1). Catalysed by ribose-phosphate pyrophosphokinase: CFX0092_A0400, prs (CFX0092_A2018).
  D-Ribose 5-phosphate <=> D-Ribulose 5-phosphate (R01056, EC 5.3.1.6). Catalysed by ribose 5-phosphate isomerase A: rpiA (CFX0092_A2234); ribose 5-phosphate isomerase B: CFX0092_A2153, CFX0092_B0773.
  D-Glyceraldehyde 3-phosphate + Sedoheptulose 7-phosphate <=> D-Erythrose 4-phosphate + D-Fructose 6-phosphate. Sedoheptulose 7-phosphate + D-Glyceraldehyde 3-phosphate <=> D-Erythrose 4-phosphate + D-Fructose 6-phosphate (R08575, EC 2.2.1.2). Catalysed by transaldolase: tal (CFX0092_A0922); transaldolase / glucose-6-phosphate isomerase: CFX0092_A3617.
  D-Fructose 6-phosphate <=> D-Fructose 1,6-bisphosphate. D-Fructose 1,6-bisphosphate + H2O <=> D-Fructose 6-phosphate + Orthophosphate (R00762, EC 3.1.3.11). Catalysed by fructose-1,6-bisphosphatase II: glpX (CFX0092_A0734), glpX (CFX0092_B0338); fructose-1,6-bisphosphatase I: fbp (CFX0092_A1131).
  D-Fructose 6-phosphate <=> D-Fructose 1,6-bisphosphate. Diphosphate + D-Fructose 6-phosphate <=> Orthophosphate + D-Fructose 1,6-bisphosphate (R00764, EC 2.7.1.90). Catalysed by ATP-dependent phosphofructokinase / diphosphate-dependent phosphofructokinase: CFX0092_A0953.
  D-Mannose 1-phosphate <=> NDP-D-mannose (R11429). Catalysed by NDP-mannose synthase: CFX0092_A2314.
  L-2-Aminoadipate <=> 2-Oxoadipate. L-2-Aminoadipate + 2-Oxoglutarate <=> 2-Oxoadipate + L-Glutamate (R01939, EC 2.6.1.39). Catalysed by 2-aminoadipate transaminase: lysN, CFX0092_A0762.
  2-Oxoadipate <=> Glutaryl-CoA. 2-Oxoadipate + CoA + NAD+ <=> Glutaryl-CoA + CO2 + NADH + H+ (R01933, EC 1.2.1.-). Catalysed by dihydrolipoyl dehydrogenase: lpd; 2-oxoglutarate dehydrogenase E2 component (dihydrolipoamide succinyltransferase): sucB.
  Deacetylcephalosporin C <=> Cephalosporin C. Cephalosporin C + H2O <=> Deacetylcephalosporin C + Acetate (R03062, EC 3.1.1.41). Catalysed by cephalosporin-C deacetylase: axeA (CFX0092_B0571).
  Indole <=> L-Tryptophan. L-Serine + Indole <=> L-Tryptophan + H2O (R00674, EC 4.2.1.20). Catalysed by tryptophan synthase alpha chain: trpA; tryptophan synthase beta chain: trpB; tryptophan synthase beta chain: trpB.
  S-Adenosyl-L-methionine <=> S-Adenosylmethioninamine. S-Adenosyl-L-methionine + H+ <=> S-Adenosylmethioninamine + CO2 (R00178, EC 4.1.1.50). Catalysed by S-adenosylmethionine decarboxylase: CFX0092_A2080.
  L-Arginine <=> Urea + L-Ornithine. L-Arginine + H2O <=> L-Ornithine + Urea (R00551, EC 3.5.3.1). Catalysed by arginase: rocF (CFX0092_A3470), CFX0092_B0561.
  Propanoyl-CoA <=> (S)-Methylmalonyl-CoA. ATP + Propanoyl-CoA + HCO3- <=> ADP + Orthophosphate + (S)-Methylmalonyl-CoA (R01859, EC 6.4.1.3). Catalysed by propionyl-CoA carboxylase beta subunit: pccB (CFX0092_A3268).
  Prephenate <=> 3-(4-Hydroxyphenyl)pyruvate. Prephenate + NAD+ <=> 3-(4-Hydroxyphenyl)pyruvate + CO2 + NADH + H+ (R01728, EC 1.3.1.12). Catalysed by prephenate dehydrogenase: CFX0092_A2228, CFX0092_A3428.
  Isocitrate <=> 2-Oxoglutarate. Isocitrate + NAD+ <=> 2-Oxoglutarate + CO2 + NADH + H+ (R00709, EC 1.1.1.41). Catalysed by isocitrate dehydrogenase (NAD+): CFX0092_A3106.
  Isocitrate <=> Oxalosuccinate. Isocitrate + NADP+ <=> Oxalosuccinate + NADPH + H+ (R01899, EC 1.1.1.42). Catalysed by isocitrate dehydrogenase: icd (CFX0092_A1604).
  Oxalosuccinate <=> 2-Oxoglutarate. Oxalosuccinate <=> 2-Oxoglutarate + CO2 (R00268, EC 1.1.1.42). Catalysed by isocitrate dehydrogenase: icd.
  (S)-Malate <=> Fumarate. (S)-Malate <=> Fumarate + H2O (R01082, EC 4.2.1.2). Catalysed by fumarate hydratase, class II: CFX0092_A1410.
  D-Glucose 1-phosphate <=> alpha-D-Glucose 6-phosphate (R00959, EC 5.4.2.2). Catalysed by phosphoglucomutase: pgm (CFX0092_A2739).
  alpha-D-Glucose 6-phosphate <=> beta-D-Glucose 6-phosphate (R02739, EC 5.3.1.9). Catalysed by transaldolase / glucose-6-phosphate isomerase: CFX0092_A3617.
  beta-D-Glucose 6-phosphate <=> D-Glucono-1,5-lactone 6-phosphate. beta-D-Glucose 6-phosphate + NADP+ <=> D-Glucono-1,5-lactone 6-phosphate + NADPH + H+ (R02736, EC 1.1.1.363, 1.1.1.49). Catalysed by glucose-6-phosphate 1-dehydrogenase: zwf (CFX0092_A0174).
  D-Glucono-1,5-lactone 6-phosphate <=> 6-Phospho-D-gluconate. D-Glucono-1,5-lactone 6-phosphate + H2O <=> 6-Phospho-D-gluconate (R02035, EC 3.1.1.31). Catalysed by 6-phosphogluconolactonase: pgl (CFX0092_A1491).
  6-Phospho-D-gluconate <=> D-Ribulose 5-phosphate. 6-Phospho-D-gluconate + NADP+ <=> D-Ribulose 5-phosphate + CO2 + NADPH + H+ (R01528, EC 1.1.1.44). Catalysed by 6-phosphogluconate dehydrogenase: gnd (CFX0092_A0219).
  6-Phospho-D-gluconate <=> D-Ribulose 5-phosphate. 6-Phospho-D-gluconate + NAD+ <=> D-Ribulose 5-phosphate + CO2 + NADH + H+ (R10221, EC 1.1.1.343). Catalysed by 6-phosphogluconate dehydrogenase: gnd.
  beta-D-Glucose 6-phosphate <=> D-Glucono-1,5-lactone 6-phosphate. beta-D-Glucose 6-phosphate + NAD+ <=> D-Glucono-1,5-lactone 6-phosphate + NADH + H+ (R10907, EC 1.1.1.363). Catalysed by glucose-6-phosphate 1-dehydrogenase: zwf.
  alpha-D-Glucose 6-phosphate <=> beta-D-Fructose 6-phosphate (R02740, EC 5.3.1.9). Catalysed by transaldolase / glucose-6-phosphate isomerase: CFX0092_A3617.
  alpha-D-Glucose 6-phosphate <=> D-Fructose 6-phosphate (R13199, EC 5.3.1.9). Catalysed by transaldolase / glucose-6-phosphate isomerase: CFX0092_A3617.
  D-Glucose 1-phosphate <=> D-Glucose 6-phosphate (R08639, EC 5.4.2.2). Catalysed by phosphoglucomutase: pgm.
  D-Glucose 6-phosphate <=> D-Glucose. ATP + D-Glucose <=> ADP + D-Glucose 6-phosphate (R00299, EC 2.7.1.2). Catalysed by glucokinase: glk (CFX0092_A1492); glucokinase: CFX0092_A2510, CFX0092_A2986.
  D-Glucono-1,5-lactone <=> D-Gluconic acid. D-Glucono-1,5-lactone + H2O <=> D-Gluconic acid (R01519, EC 3.1.1.17). Catalysed by gluconolactonase: CFX0092_A1383.
  D-Gluconic acid <=> 6-Phospho-D-gluconate. ATP + D-Gluconic acid <=> ADP + 6-Phospho-D-gluconate (R01737, EC 2.7.1.12). Catalysed by gluconokinase: idnK (CFX0092_A0920).
  D-Glucose 6-phosphate <=> D-Fructose 6-phosphate (R00771, EC 5.3.1.9). Catalysed by transaldolase / glucose-6-phosphate isomerase: CFX0092_A3617.
  D-Glucose 6-phosphate <=> 1D-myo-Inositol 3-phosphate (R07324, EC 5.5.1.4). Catalysed by myo-inositol-1-phosphate synthase: ino (CFX0092_B0519).
  1D-myo-Inositol 3-phosphate <=> myo-Inositol. 1D-myo-Inositol 3-phosphate + H2O <=> myo-Inositol + Orthophosphate (R01187, EC 3.1.3.25). Catalysed by myo-inositol-1(or 4)-monophosphatase: suhB (CFX0092_A1881).
  Starch <=> D-Glucose 1-phosphate. Starch + Orthophosphate <=> Amylose + D-Glucose 1-phosphate (R02111, EC 2.4.1.1). Catalysed by glycogen phosphorylase: glgP (CFX0092_A1809), glgP (CFX0092_A3229); 4-alpha-glucanotransferase: malQ (CFX0092_A3258).
  Starch <=> Maltose + Dextrin. Starch <=> Dextrin + Maltose (R02112, EC 3.2.1.1, 3.2.1.133). Catalysed by cyclomaltodextrinase / maltogenic alpha-amylase / neopullulanase: CFX0092_A0269, CFX0092_A2550; maltose alpha-D-glucosyltransferase / alpha-amylase: treS (CFX0092_A0845).
  Maltodextrin <=> Maltose. Maltodextrin + H2O <=> Maltose (R11262, EC 3.2.1.1, 3.2.1.133). Catalysed by cyclomaltodextrinase / maltogenic alpha-amylase / neopullulanase: CFX0092_A0269, CFX0092_A2550; maltose alpha-D-glucosyltransferase / alpha-amylase: treS.
  L-Homoserine <=> O-Succinyl-L-homoserine. Succinyl-CoA + L-Homoserine <=> CoA + O-Succinyl-L-homoserine (R01777, EC 2.3.1.46). Catalysed by homoserine O-acetyltransferase/O-succinyltransferase: metX (CFX0092_A1220).
  Succinate <=> Succinyl-CoA. ATP + Succinate + CoA <=> ADP + Orthophosphate + Succinyl-CoA (R00405, EC 6.2.1.5). Catalysed by succinyl-CoA synthetase alpha subunit: sucD (CFX0092_A0667); succinyl-CoA synthetase beta subunit: sucC (CFX0092_A0668).
  Succinate <=> Fumarate. Quinone + Succinate <=> Hydroquinone + Fumarate (R02164, EC 1.3.5.1). Catalysed by succinate dehydrogenase flavoprotein subunit: sdhA (CFX0092_A0565); succinate dehydrogenase iron-sulfur subunit: sdhB (CFX0092_A0566), CFX0092_A1888; succinate dehydrogenase cytochrome b subunit: CFX0092_A0563, CFX0092_A1889; succinate dehydrogenase membrane anchor subunit: CFX0092_A0564, CFX0092_A1890.
  L-Threonine <=> Glycine. L-Threonine <=> Glycine + Acetaldehyde (R00751, EC 4.1.2.48). Catalysed by threonine aldolase: ltaA (CFX0092_A3074).
  L-Threonine <=> 2-Oxobutanoate. L-Threonine <=> 2-Oxobutanoate + Ammonia (R00996, EC 4.3.1.19). Catalysed by threonine dehydratase: CFX0092_A0351.
  beta-Citronellol <=> (R)-(+)-Citronellal. beta-Citronellol + NAD+ <=> (R)-(+)-Citronellal + NADH + H+ (R10125, EC 1.1.1.-). Catalysed by citronellol/citronellal dehydrogenase: CFX0092_A1266.
  Penicillin <=> 6-Aminopenicillanate. Penicillin + H2O <=> Carboxylate + 6-Aminopenicillanate (R02170, EC 3.5.1.11). Catalysed by penicillin G amidase: CFX0092_A0942, CFX0092_A2047.
  Fe-coproporphyrin III <=> Coproporphyrin III. Fe-coproporphyrin III + 2 H+ <=> Coproporphyrin III + Fe2+ (R11329, EC 4.99.1.9). Catalysed by protoporphyrin/coproporphyrin ferrochelatase: hemH.
  Aminofructose 6-phosphate <=> Iminoerythrose 4-phosphate. Aminofructose 6-phosphate + D-Ribose 5-phosphate <=> Iminoerythrose 4-phosphate + Sedoheptulose 7-phosphate (R06590, EC 2.2.1.1). Catalysed by transketolase: tktB, CFX0092_A3357, CFX0092_A3358.
  AMP <=> ADP. ATP + AMP <=> 2 ADP (R00127, EC 2.7.4.3). Catalysed by adenylate kinase: adk (CFX0092_A3458).
  IMP <=> 1-(5'-Phosphoribosyl)-5-formamido-4-imidazolecarboxamide. IMP + H2O <=> 1-(5'-Phosphoribosyl)-5-formamido-4-imidazolecarboxamide (R01127, EC 3.5.4.10). Catalysed by phosphoribosylaminoimidazolecarboxamide formyltransferase / IMP cyclohydrolase: purH (CFX0092_B0578).
  IMP <=> Xanthosine 5'-phosphate. IMP + NAD+ + H2O <=> Xanthosine 5'-phosphate + NADH + H+ (R01130, EC 1.1.1.205). Catalysed by IMP dehydrogenase: guaB (CFX0092_A0775).
  Xanthosine 5'-phosphate <=> Xanthine. Xanthosine 5'-phosphate + Diphosphate <=> Xanthine + 5-Phospho-alpha-D-ribose 1-diphosphate (R02142, EC 2.4.2.22, 2.4.2.8). Catalysed by hypoxanthine phosphoribosyltransferase: hpt (CFX0092_A0488), hpt (CFX0092_A2789), hpt (CFX0092_A3384); xanthine phosphoribosyltransferase: xpt (CFX0092_B0168).
  Xanthosine 5'-phosphate <=> Xanthosine. Xanthosine 5'-phosphate + H2O <=> Xanthosine + Orthophosphate (R02719, EC 3.1.3.5). Catalysed by 5'-nucleotidase: CFX0092_A2498; 5'-nucleotidase: nagD (CFX0092_A2284); 5'/3'-nucleotidase: surE (CFX0092_A0553), surE (CFX0092_B0528).
  Xanthosine <=> Xanthine. Xanthosine + Orthophosphate <=> Xanthine + alpha-D-Ribose 1-phosphate (R02297, EC 2.4.2.1). Catalysed by purine-nucleoside phosphorylase: punA (CFX0092_A0663).
  L-Asparagine <=> L-Aspartate. L-Asparagine + H2O <=> L-Aspartate + Ammonia (R00485, EC 3.5.1.1). Catalysed by L-asparaginase / beta-aspartyl-peptidase: CFX0092_A0391.
  Sulfate <=> Adenylyl sulfate. ATP + Sulfate <=> Diphosphate + Adenylyl sulfate (R00529, EC 2.7.7.4). Catalysed by sulfate adenylyltransferase: sat_cysC (CFX0092_A1063).
  L-Asparagine <=> L-Aspartate. ATP + L-Aspartate + L-Glutamine + H2O <=> AMP + Diphosphate + L-Asparagine + L-Glutamate (R00578, EC 6.3.5.4). Catalysed by asparagine synthase (glutamine-hydrolysing): CFX0092_A2295, CFX0092_A2298, CFX0092_B0253.
  (S)-Lactate <=> Pyruvate. (S)-Lactate + NAD+ <=> Pyruvate + NADH + H+ (R00703, EC 1.1.1.27). Catalysed by L-lactate dehydrogenase: ldh (CFX0092_A0490).
  L-Leucine <=> 4-Methyl-2-oxopentanoate. L-Leucine + 2-Oxoglutarate <=> 4-Methyl-2-oxopentanoate + L-Glutamate (R01090, EC 2.6.1.42). Catalysed by branched-chain amino acid aminotransferase: CFX0092_B0108, ilvE.
  Butanoyl-CoA <=> Crotonoyl-CoA. Butanoyl-CoA + FAD <=> FADH2 + Crotonoyl-CoA (R01175, EC 1.3.8.7). Catalysed by acyl-CoA dehydrogenase: CFX0092_A0394, CFX0092_A0395, CFX0092_A1261, CFX0092_A3243, mmgC (CFX0092_A3288).
  beta-D-Glucose <=> beta-D-Glucose 6-phosphate. ATP + beta-D-Glucose <=> ADP + beta-D-Glucose 6-phosphate (R01600, EC 2.7.1.2). Catalysed by glucokinase: glk; glucokinase: CFX0092_A2510, CFX0092_A2986.
  beta-D-Glucose <=> beta-D-Glucose 6-phosphate. Polyphosphate + beta-D-Glucose <=> Polyphosphate + beta-D-Glucose 6-phosphate (R02187, EC 2.7.1.63). Catalysed by polyphosphate glucokinase: ppgK (CFX0092_A2639).
  Apo-[acyl-carrier protein] <=> Acyl-carrier protein. CoA + Apo-[acyl-carrier protein] <=> Adenosine 3',5'-bisphosphate + Acyl-carrier protein (R01625, EC 2.7.8.7). Catalysed by holo-[acyl-carrier protein] synthase: acpS (CFX0092_A0118).
  alpha-D-Glucose <=> alpha-D-Glucose 6-phosphate. ATP + alpha-D-Glucose <=> ADP + alpha-D-Glucose 6-phosphate (R01786, EC 2.7.1.2). Catalysed by glucokinase: glk; glucokinase: CFX0092_A2510, CFX0092_A2986.
  alpha-D-Glucose <=> alpha-D-Glucose 6-phosphate. Polyphosphate + alpha-D-Glucose <=> Polyphosphate + alpha-D-Glucose 6-phosphate (R02189, EC 2.7.1.63). Catalysed by polyphosphate glucokinase: ppgK.
  N-Acetylornithine <=> N-Acetyl-L-glutamate 5-semialdehyde. N-Acetylornithine + 2-Oxoglutarate <=> N-Acetyl-L-glutamate 5-semialdehyde + L-Glutamate (R02283, EC 2.6.1.11). Catalysed by acetylornithine/N-succinyldiaminopimelate aminotransferase: argD (CFX0092_A2944).
  Prunasin <=> Mandelonitrile. Prunasin + H2O <=> Mandelonitrile + D-Glucose (R02558, EC 3.2.1.21). Catalysed by beta-glucosidase: bglX, bglB, CFX0092_B0832; beta-glucosidase: bglA, CFX0092_A3318.
  Long-chain alcohol <=> Wax ester. Long-chain acyl-CoA + Long-chain alcohol <=> CoA + Wax ester (R13459, EC 2.3.1.75). Catalysed by wax synthase / diacylglycerol O-acyltransferase: CFX0092_A0086, CFX0092_A0218, CFX0092_A2608.
  Prunasin <=> Amygdalin. Prunasin + D-Glucose <=> Amygdalin + H2O (R02985, EC 3.2.1.21). Catalysed by beta-glucosidase: bglX, bglB, CFX0092_B0832; beta-glucosidase: bglA, CFX0092_A3318.
  (S)-3-Hydroxybutanoyl-CoA <=> Crotonoyl-CoA. (S)-3-Hydroxybutanoyl-CoA <=> Crotonoyl-CoA + H2O (R03026, EC 4.2.1.150, 4.2.1.17). Catalysed by enoyl-CoA hydratase: fadB (CFX0092_A2713); short-chain-enoyl-CoA hydratase: CFX0092_A2840.
  (S)-2-Methylbutanoyl-CoA <=> 2-Methylbut-2-enoyl-CoA. (S)-2-Methylbutanoyl-CoA + Acceptor <=> 2-Methylbut-2-enoyl-CoA + Reduced acceptor (R03172, EC 1.3.8.7). Catalysed by acyl-CoA dehydrogenase: CFX0092_A0394, CFX0092_A0395, CFX0092_A1261, CFX0092_A3243, mmgC.
  Links (S)-2-Methylbutanoyl-CoA and CoA. (S)-2-Methylbutanoyl-CoA + Enzyme N6-(dihydrolipoyl)lysine <=> CoA + [Dihydrolipoyllysine-residue (2-methylpropanoyl)transferase] S-(2-methylbutanoyl)dihydrolipoyllysine (R03174, EC 2.3.1.168). Catalysed by 2-oxoisovalerate dehydrogenase E2 component (dihydrolipoyl transacylase): CFX0092_A3486.
  1-(5'-Phosphoribosyl)-5-amino-4-(N-succinocarboxamide)-imidazole <=> 1-(5'-Phosphoribosyl)-5-amino-4-imidazolecarboxamide. 1-(5'-Phosphoribosyl)-5-amino-4-(N-succinocarboxamide)-imidazole <=> Fumarate + 1-(5'-Phosphoribosyl)-5-amino-4-imidazolecarboxamide (R04559, EC 4.3.2.2). Catalysed by adenylosuccinate lyase: purB (CFX0092_A0778).
  1-(5'-Phosphoribosyl)-5-amino-4-imidazolecarboxamide <=> 1-(5'-Phosphoribosyl)-5-formamido-4-imidazolecarboxamide. 10-Formyltetrahydrofolate + 1-(5'-Phosphoribosyl)-5-amino-4-imidazolecarboxamide <=> Tetrahydrofolate + 1-(5'-Phosphoribosyl)-5-formamido-4-imidazolecarboxamide (R04560, EC 2.1.2.3). Catalysed by phosphoribosylaminoimidazolecarboxamide formyltransferase / IMP cyclohydrolase: purH.
  (2S,3S)-3-Hydroxy-2-methylbutanoyl-CoA <=> 2-Methylbut-2-enoyl-CoA. (2S,3S)-3-Hydroxy-2-methylbutanoyl-CoA <=> 2-Methylbut-2-enoyl-CoA + H2O (R04204, EC 4.2.1.17). Catalysed by enoyl-CoA hydratase: fadB.
  2-Octaprenyl-6-methoxy-1,4-benzoquinone <=> 2-Octaprenyl-3-methyl-6-methoxy-1,4-benzoquinone. 2-Octaprenyl-6-methoxy-1,4-benzoquinone + S-Adenosyl-L-methionine <=> 2-Octaprenyl-3-methyl-6-methoxy-1,4-benzoquinone + S-Adenosyl-L-homocysteine (R04990). Catalysed by demethylmenaquinone methyltransferase / 2-methoxy-6-polyprenyl-1,4-benzoquinol methylase: ubiE.
  UDP-glucose <=> D-Glucose 1-phosphate. UTP + D-Glucose 1-phosphate <=> Diphosphate + UDP-glucose (R00289, EC 2.7.7.9). Catalysed by UTP--glucose-1-phosphate uridylyltransferase: ugp (CFX0092_A0567).
  D-Fructose <=> D-Fructose 6-phosphate. ATP + D-Fructose <=> ADP + D-Fructose 6-phosphate (R00760, EC 2.7.1.4). Catalysed by fructokinase: gmuE (CFX0092_A0843).
  Sucrose <=> D-Fructose. Sucrose + H2O <=> D-Fructose + D-Glucose (R00801, EC 3.2.1.20, 3.2.1.26). Catalysed by alpha-glucosidase: CFX0092_A0054, CFX0092_A2609; beta-fructofuranosidase: CFX0092_A2160.
  (S)-3-Methyl-2-oxopentanoic acid + Enzyme N6-(lipoyl)lysine <=> [Dihydrolipoyllysine-residue (2-methylpropanoyl)transferase] S-(2-methylbutanoyl)dihydrolipoyllysine + CO2 (R04225, EC 1.2.4.4). Catalysed by 2-oxoisovalerate dehydrogenase E1 component: CFX0092_A0646.
  Prephytoene diphosphate <=> all-trans-Phytoene + Diphosphate (R07270, EC 2.5.1.32). Catalysed by 15-cis-phytoene synthase: crtB.
  Enzyme N6-(dihydrolipoyl)lysine + NAD+ <=> Enzyme N6-(lipoyl)lysine + NADH + H+ (R07618, EC 1.8.1.4). Catalysed by dihydrolipoyl dehydrogenase: lpd.

Other genes on the map:
  ppdK (CFX0092_A0453): Pyruvate, phosphate dikinase [K01006; EC 2.7.9.1]
  plsX (CFX0092_A1427): Phosphate acyltransferase [K03621; EC 2.3.1.274]

This pathway is Biosynthesis of secondary metabolites - Candidatus Promineifilum breve.
KEGG pathway pbf01110

Modules complete in this genome:
  Valine/isoleucine biosynthesis, pyruvate => valine / 2-oxobutanoate => isoleucine (M00019)
  Shikimate pathway, phosphoenolpyruvate + erythrose-4P => chorismate (M00022)
  Tryptophan biosynthesis, chorismate => tryptophan (M00023)
  C10-C20 isoprenoid biosynthesis, bacteria (M00364)
  C10-C20 isoprenoid biosynthesis, archaea (M00365)
  Glyoxylate cycle (M00012)
  Pantothenate biosynthesis, valine/L-aspartate => pantothenate (M00119)
  Threonine biosynthesis, aspartate => homoserine => threonine (M00018)
  Lycopene biosynthesis, geranylgeranyl-PP => lycopene (M00097)
  Leucine biosynthesis, 2-oxoisovalerate => 2-oxoisocaproate (M00432)
  dTDP-L-Rha biosynthesis, Glc-1P => dTDP-L-Rha (M00793)
